rBioNetDB (TheMEMOLab/SalmonMicrobialGenomeAtlas_SMGA): Vitamin D
Organism: an organism or community that the file does not name
4 reactions.
The model file names no subsystems; reactions are grouped by the subsystem or pathway that their identifiers have in BiGG, VMH, KEGG or MetaCyc, so a group may be only a fragment of its pathway.

1. Previtamin D3 formation (PVD3)
   Cholesta-5,7-dien-3beta-ol <-> Previtamin D3  (cytosol)

2. Lumisterol 3 formation (LS3)
   Previtamin D3 <-> Lumisterol 3  (cytosol)

3. Tachysterol 3 formation (TS3)
   Previtamin D3 <-> Tachysterol 3  (cytosol)

4. Vitamin D3 formation (VD3)
   Previtamin D3 <-> Calciol; (+)-Vitamin D3  (cytosol)